Psychrobacter_sp_S18_bc14_testmultiplegenomes (TheMEMOLab/SalmonMicrobialGenomeAtlas_SMGA): Glyoxylate and dicarboxylate metabolism
Organism: an organism or community that the file does not name
5 reactions and 13 genes.

1. Formate Dehydrogenase, EC 1.2.1.2
   Formate + Nicotinamide adenine dinucleotide → Carbon dioxide + Nicotinamide adenine dinucleotide - reduced  (cytosol)
   Genes: Psychrobacter_sp._S18_bc14__testmultiplegenomes.RAST.CDS.1113 or Psychrobacter_sp._S18_bc14__testmultiplegenomes.RAST.CDS.1114

2. glu-L[c]:ferredoxin oxidoreductase (transaminating)
   Oxidized ferredoxin + 2 L-glutamate ⇌ 2-Oxoglutarate + Reduced ferredoxin + L-glutamine  (cytosol)
   Genes: Psychrobacter_sp._S18_bc14__testmultiplegenomes.RAST.CDS.120

3. Glyoxylate synthase, reversible
   Coenzyme A + proton + L-malate ⇌ Acetyl-CoA + glyoxylate + Water  (cytosol)
   Genes: Psychrobacter_sp._S18_bc14__testmultiplegenomes.RAST.CDS.1481 or Psychrobacter_sp._S18_bc14__testmultiplegenomes.RAST.CDS.1480

4. Glyoxylate Oxidase
   glyoxylate + Water + Nicotinamide adenine dinucleotide → 2 proton + Nicotinamide adenine dinucleotide - reduced + oxalate(2-)  (cytosol)
   Genes: Psychrobacter_sp._S18_bc14__testmultiplegenomes.RAST.CDS.932 or Psychrobacter_sp._S18_bc14__testmultiplegenomes.RAST.CDS.241 or Psychrobacter_sp._S18_bc14__testmultiplegenomes.RAST.CDS.1432 or Psychrobacter_sp._S18_bc14__testmultiplegenomes.RAST.CDS.354 or Psychrobacter_sp._S18_bc14__testmultiplegenomes.RAST.CDS.355

5. Phosphoglycolate Phosphatase, EC 3.1.3.18
   2-phosphonatoglycolate(3-) + Water → glycolate + hydrogenphosphate  (cytosol)
   Genes: Psychrobacter_sp._S18_bc14__testmultiplegenomes.RAST.CDS.2266 or Psychrobacter_sp._S18_bc14__testmultiplegenomes.RAST.CDS.2543 or Psychrobacter_sp._S18_bc14__testmultiplegenomes.RAST.CDS.2543 or Psychrobacter_sp._S18_bc14__testmultiplegenomes.RAST.CDS.2784

Genes: Psychrobacter_sp._S18_bc14__testmultiplegenomes.RAST.CDS.1113, Psychrobacter_sp._S18_bc14__testmultiplegenomes.RAST.CDS.1114, Psychrobacter_sp._S18_bc14__testmultiplegenomes.RAST.CDS.120, Psychrobacter_sp._S18_bc14__testmultiplegenomes.RAST.CDS.932, Psychrobacter_sp._S18_bc14__testmultiplegenomes.RAST.CDS.241, Psychrobacter_sp._S18_bc14__testmultiplegenomes.RAST.CDS.1432, Psychrobacter_sp._S18_bc14__testmultiplegenomes.RAST.CDS.354, Psychrobacter_sp._S18_bc14__testmultiplegenomes.RAST.CDS.355, Psychrobacter_sp._S18_bc14__testmultiplegenomes.RAST.CDS.1481, Psychrobacter_sp._S18_bc14__testmultiplegenomes.RAST.CDS.1480, Psychrobacter_sp._S18_bc14__testmultiplegenomes.RAST.CDS.2266, Psychrobacter_sp._S18_bc14__testmultiplegenomes.RAST.CDS.2543, Psychrobacter_sp._S18_bc14__testmultiplegenomes.RAST.CDS.2784